Pathway: Ascorbate and aldarate metabolism - Burkholderia cenocepacia DWS 37E-2
KEGG pathway bcew00053
Organism: Burkholderia cenocepacia DWS 37E-2 (Prokaryotes > Bacteria > Betaproteobacteria > Burkholderia)
Projected from a reference pathway through KEGG orthologs, so not all of it need apply to this organism.
Only part of this genome's gene assignments is listed here.
Class: Metabolism > Carbohydrate metabolism

[Reactions]
  UDP-glucose => UDP-glucuronate. UDP-glucose + H2O + 2 NAD+ <=> UDP-glucuronate + 2 NADH + 2 H+ (R00286, EC 1.1.1.22). Catalysed by UDPglucose 6-dehydrogenase: DM40_1712, DM40_3814, DM40_3836.
  L-Gulonate <=> L-Gulono-1,4-lactone. L-Gulono-1,4-lactone + H2O <=> L-Gulonate (R02933, EC 3.1.1.17). Catalysed by gluconolactonase: DM40_4970.
  L-Galactose => L-Galactono-1,4-lactone. L-Galactose + NAD+ <=> L-Galactono-1,4-lactone + NADH + H+ (R07675, EC 1.1.1.122). Catalysed by D-threo-aldose 1-dehydrogenase: DM40_5652.
  D-Glucuronolactone <=> D-Glucarate. D-Glucuronolactone + NAD+ + 2 H2O <=> D-Glucarate + NADH + H+ (R02957, EC 1.2.1.3). Catalysed by aldehyde dehydrogenase (NAD+): DM40_2368, DM40_4056, DM40_52, DM40_5489, DM40_5510, DM40_5514, DM40_5583, DM40_5815.
  D-Glucarate <=> 5-Dehydro-4-deoxy-D-glucarate. D-Glucarate <=> 5-Dehydro-4-deoxy-D-glucarate + H2O (R02752, EC 4.2.1.40). Catalysed by glucarate dehydratase: DM40_1010, gudD (DM40_1828).
  5-Dehydro-4-deoxy-D-glucarate <=> 2,5-Dioxopentanoate. 5-Dehydro-4-deoxy-D-glucarate <=> 2,5-Dioxopentanoate + H2O + CO2 (R02279, EC 4.2.1.41). Catalysed by 5-dehydro-4-deoxyglucarate dehydratase: kdgD (DM40_3164).
  2,5-Dioxopentanoate <=> 2-Oxoglutarate. 2,5-Dioxopentanoate + NADP+ + H2O <=> 2-Oxoglutarate + NADPH + H+ (R00264, EC 1.2.1.26, 1.2.1.3). Catalysed by aldehyde dehydrogenase (NAD+): DM40_2368, DM40_4056, DM40_52, DM40_5489, DM40_5510, DM40_5514, DM40_5583, DM40_5815; 2,5-dioxopentanoate dehydrogenase: DM40_3166, DM40_4176, DM40_5654.
  5-Dehydro-4-deoxy-D-glucarate <=> 2-Hydroxy-3-oxopropanoate + Pyruvate. 5-Dehydro-4-deoxy-D-glucarate <=> Pyruvate + 2-Hydroxy-3-oxopropanoate (R02754, EC 4.1.2.20). Catalysed by 2-dehydro-3-deoxyglucarate aldolase: DM40_717.
  2-Hydroxy-3-oxopropanoate + Pyruvate <=> 2-Dehydro-3-deoxy-D-glucarate (R03277, EC 4.1.2.20). Catalysed by 2-dehydro-3-deoxyglucarate aldolase: DM40_717.
  D-Glucarate <=> 2-Dehydro-3-deoxy-D-glucarate. D-Glucarate <=> 2-Dehydro-3-deoxy-D-glucarate + H2O (R08056, EC 4.2.1.40). Catalysed by glucarate dehydratase: DM40_1010, gudD.
  2-Dehydro-3-deoxy-L-arabinonate <=> 2,5-Dioxopentanoate. 2-Dehydro-3-deoxy-L-arabinonate <=> 2,5-Dioxopentanoate + H2O (R02278, EC 4.2.1.43). Catalysed by 2-keto-3-deoxy-L-arabinonate dehydratase: araD (DM40_3367).
  D-Galacturonate => D-Galactaro-1,5-lactone. D-Galacturonate + NAD+ <=> D-Galactaro-1,5-lactone + NADH + H+ (R10841, EC 1.1.1.203). Catalysed by uronate dehydrogenase: DM40_3591.
  L-Arabinose <=> L-Arabinono-1,4-lactone. L-Arabinose + NAD+ <=> L-Arabinono-1,4-lactone + NADH + H+ (R01757, EC 1.1.1.376). Catalysed by L-arabinose 1-dehydrogenase: DM40_3366.
  L-Arabinono-1,4-lactone <=> L-Arabinonate. L-Arabinono-1,4-lactone + H2O <=> L-Arabinonate (R02526, EC 3.1.1.15). Catalysed by L-arabinonolactonase: DM40_3362.
  L-Arabinonate <=> 2-Dehydro-3-deoxy-L-arabinonate. L-Arabinonate <=> 2-Dehydro-3-deoxy-L-arabinonate + H2O (R02522, EC 4.2.1.25). Catalysed by L-arabonate dehydrase: DM40_3369.
  D-Galactarate <=> 5-Dehydro-4-deoxy-D-glucarate. D-Galactarate <=> 5-Dehydro-4-deoxy-D-glucarate + H2O (R05608, EC 4.2.1.42). Catalysed by galactarate dehydratase: garD (DM40_3163).
  L-Arabinose <=> L-Arabinono-1,4-lactone. L-Arabinose + NADP+ <=> L-Arabinono-1,4-lactone + NADPH + H+ (R10787, EC 1.1.1.376). Catalysed by L-arabinose 1-dehydrogenase: DM40_3366.
